Sulfur metabolism in Klebsiella pneumoniae 361 1301
Subsystem of AGORA2 Klebsiella pneumoniae 361 1301, a genome-scale metabolic model of Klebsiella pneumoniae 361 1301, version 2.01. It holds 11 reactions and 25 genes.
Reactions are grouped by the subsystem they have in other AGORA2 strains.

- S-Alkyl-L-cysteine S-oxide <-> 2-aminoacrylic acid + Alkyl sulfenate in the cytoplasm. S-Alkyl-L-cysteine S-oxide alkyl-sulfenate-lyase, encoded by WP_004150915.1 or J050_RS13990 or WP_002882943.1 or WP_004149836.1.
- 2 Aryl thiol + Hydroperoxide <-> H2O + alcohol + Oxidized thiol-containing reductant (R-S-S-R) in the cytoplasm. thiol-containing-reductant:hydroperoxide oxidoreductase, encoded by WP_002906030.1 or WP_002913805.1 or WP_002890386.1.
- Acetoacetate + Coenzyme M + NADP+ <-> CO2 + NADPH + 2-(2-Oxopropylthio)ethanesulfonate in the cytoplasm. 2-mercaptoethanesulfonate,acetoacetate:NADP+ oxidoreductase, encoded by WP_002898019.1.
- H2O + S-Methyl-3-phospho-1-thio-D-glycerate <-> H+ + S-Methyl-1-thio-D-glycerate + phosphate in the cytoplasm. S-Methyl-3-phospho-1-thio-D-glycerate phosphohydrolase, encoded by WP_002920257.1 or J050_RS06115.
- ATP + GTP + H2O + sulfate -> 5-adenylyl sulfate(2-) + GDP + phosphate + Diphosphate in the cytoplasm. Sulfate adenyltransferase (EC 2.7.7.4), encoded by J050_RS14655 and (J050_RS14650 or WP_002915160.1).
- 3 H2O + Hydrogen sulfide + 3 NADP+ <-> 5 H+ + 3 NADPH + Sulfite in the cytoplasm. sulfite reductase (NADPH2) (EC 1.8.2.2), encoded by J050_RS14630 and J050_RS14625.
- hydrogen cyanide + thiosulfate(2-) <-> H+ + Sulfite + thiocyanate in the cytoplasm. Thiosulfate Sulfurtransferase (EC 2.8.1.1), encoded by J050_RS06285.
- 2-Oxoglutarate + O2 + Taurine -> Aminoacetaldehyde + CO2 + H+ + Sulfite + Succinate in the cytoplasm. Taurine dioxygenase (EC 1.14.11.17), encoded by J050_RS09965.
- Reduced FMN + O2 + Taurine -> Aminoacetaldehyde + FMN + H2O + H+ + Sulfite in the cytoplasm. FMN-dependent monooxygenase taurine, encoded by J050_RS10365 or WP_002915347.1 or J050_RS11165 or WP_004151832.1 or WP_002898293.1 or J050_RS12555.
- H2O + Phosphoadenosine phosphosulfate + Reduced thioredoxin -> AMP + 2 H+ + phosphate + Sulfite + Oxidized thioredoxin in the cytoplasm. AMP,sulfite:thioredoxin-disulfide oxidoreductase(adenosine-5-phosphosulfate-forming) (EC 1.8.4.10), encoded by J050_RS14635 and unknown gene.
- H+ + NADPH + Oxidized thioredoxin <-> NADP+ + Reduced thioredoxin in the cytoplasm. Thioredoxin reductase (EC 1.8.1.9), encoded by J050_RS11285.